Pathway: Benzoate degradation - Burkholderia multivorans ATCC BAA-247
KEGG pathway bmul00362
Organism: Burkholderia multivorans ATCC BAA-247 (Prokaryotes > Bacteria > Betaproteobacteria > Burkholderia)
Projected from a reference pathway through KEGG orthologs, so not all of it need apply to this organism.
Class: Metabolism > Xenobiotics biodegradation and metabolism

## Catechol ortho-cleavage, catechol => 3-oxoadipate (module M00568, complete in this genome)
(1) Catechol => cis,cis-Muconate. Catechol + Oxygen <=> cis,cis-Muconate (R00817, EC 1.13.11.1). Catalysed by catechol 1,2-dioxygenase: catA (NP80_3317), catA (NP80_3759).
(2) cis,cis-Muconate <=> (S)-5-Oxo-2,5-dihydrofuran-2-acetate (R06989, EC 5.5.1.1). Catalysed by muconate cycloisomerase: NP80_3760, NP80_3319.
(3) (S)-5-Oxo-2,5-dihydrofuran-2-acetate <=> 2-Oxo-2,3-dihydrofuran-5-acetate (R06990, EC 5.3.3.4). Catalysed by muconolactone D-isomerase: catC (NP80_3758), catC (NP80_3318).
(4) 2-Oxo-2,3-dihydrofuran-5-acetate => 3-Oxoadipate. 2-Oxo-2,3-dihydrofuran-5-acetate + H2O <=> 3-Oxoadipate (R02991, EC 3.1.1.24). Catalysed by 3-oxoadipate enol-lactonase: pcaD (NP80_3452).

## Further reactions
- Cyclohexane-1-carboxylate => trans-4-Hydroxycyclohexanecarboxylate. Cyclohexane-1-carboxylate + 2 Reduced ferredoxin + Oxygen + 2 H+ <=> trans-4-Hydroxycyclohexanecarboxylate + 2 Oxidized ferredoxin + H2O (R13327, EC 1.14.15.40). Catalysed by 3-phenylpropionate/trans-cinnamate dioxygenase ferredoxin reductase component: NP80_2815, NP80_4614; ferredoxin, 2Fe-2S: fdx (NP80_2239).
- 2-Hydroxy-2,4-pentadienoate => 4-Hydroxy-2-oxopentanoate. 2-Hydroxy-2,4-pentadienoate + H2O <=> 4-Hydroxy-2-oxopentanoate (R02601, EC 4.2.1.80). Catalysed by 2-keto-4-pentenoate hydratase: mhpD (NP80_3432), amnF (NP80_3870).
- 4-Hydroxy-2-oxopentanoate => Acetaldehyde + Pyruvate. Acetaldehyde + Pyruvate <=> 4-Hydroxy-2-oxopentanoate (R00750, EC 4.1.3.39). Catalysed by 4-hydroxy 2-oxovalerate aldolase: dmpG (NP80_3434), dmpG (NP80_3873).
- Acetaldehyde <=> Acetyl-CoA. Acetaldehyde + CoA + NAD+ <=> Acetyl-CoA + NADH + H+ (R00228, EC 1.2.1.10). Catalysed by acetaldehyde dehydrogenase: NP80_3433, NP80_3872.
- 2-Hydroxymuconate semialdehyde => 2-Hydroxymuconate. 2-Hydroxymuconate semialdehyde + NAD+ + H2O <=> 2-Hydroxymuconate + NADH + H+ (R02762, EC 1.2.1.85). Catalysed by aminomuconate-semialdehyde/2-hydroxymuconate-6-semialdehyde dehydrogenase: NP80_3862.
- 2-Hydroxymuconate <=> gamma-Oxalocrotonate (R03966, EC 5.3.2.6). Catalysed by 4-oxalocrotonate tautomerase: dmpI (NP80_4597), dmpI (NP80_3642), NP80_3821.
- gamma-Oxalocrotonate => 2-Hydroxy-2,4-pentadienoate. gamma-Oxalocrotonate <=> 2-Hydroxy-2,4-pentadienoate + CO2 (R02602, EC 4.1.1.77). Catalysed by 2-oxo-3-hexenedioate decarboxylase: amnE (NP80_3871).
- Benzene-1,2,4-triol => 3-Hydroxy-cis,cis-muconate. Benzene-1,2,4-triol + Oxygen <=> 3-Hydroxy-cis,cis-muconate (R04061, EC 1.13.11.37). Catalysed by hydroxyquinol 1,2-dioxygenase: pnpC (NP80_5281).
- 2-Maleylacetate => 3-Oxoadipate. 3-Oxoadipate + NAD+ <=> 2-Maleylacetate + NADH + H+ (R02988, EC 1.3.1.32). Catalysed by maleylacetate reductase: NP80_5282, NP80_5273.
- 3-Oxoadipate => 3-Oxoadipyl-CoA. Succinyl-CoA + 3-Oxoadipate <=> Succinate + 3-Oxoadipyl-CoA (R02990, EC 2.8.3.6). Catalysed by 3-oxoadipate CoA-transferase, alpha subunit: pcaI (NP80_3449); 3-oxoadipate CoA-transferase, beta subunit: pcaJ (NP80_3450).
- 3-Oxoadipyl-CoA => Succinyl-CoA + Acetyl-CoA. Succinyl-CoA + Acetyl-CoA <=> CoA + 3-Oxoadipyl-CoA (R00829, EC 2.3.1.16, 2.3.1.174). Catalysed by acetyl-CoA acyltransferase: NP80_2853; 3-oxoadipyl-CoA thiolase: pcaF (NP80_575), pcaF (NP80_5185).
- 2-Maleylacetate => 3-Oxoadipate. 3-Oxoadipate + NADP+ <=> 2-Maleylacetate + NADPH + H+ (R02989, EC 1.3.1.32). Catalysed by maleylacetate reductase: NP80_5282, NP80_5273.
- 3,4-Dihydroxybenzoate => 3-Carboxy-cis,cis-muconate. 3,4-Dihydroxybenzoate + Oxygen <=> 3-Carboxy-cis,cis-muconate (R01631, EC 1.13.11.3). Catalysed by protocatechuate 3,4-dioxygenase, alpha subunit: pcaG (NP80_4193); protocatechuate 3,4-dioxygenase, beta subunit: pcaH (NP80_4194).
- 3-Carboxy-cis,cis-muconate => 2-Carboxy-2,5-dihydro-5-oxofuran-2-acetate. 2-Carboxy-2,5-dihydro-5-oxofuran-2-acetate <=> 3-Carboxy-cis,cis-muconate (R03307, EC 5.5.1.2). Catalysed by 3-carboxy-cis,cis-muconate cycloisomerase: pcaB (NP80_3451).
- 2-Carboxy-2,5-dihydro-5-oxofuran-2-acetate <=> 2-Oxo-2,3-dihydrofuran-5-acetate. 2-Carboxy-2,5-dihydro-5-oxofuran-2-acetate <=> 2-Oxo-2,3-dihydrofuran-5-acetate + CO2 (R03470, EC 4.1.1.44). Catalysed by 4-carboxymuconolactone decarboxylase: NP80_4120, NP80_5332, NP80_1903, pcaC (NP80_3453), NP80_4016, NP80_3678.
- Parapyruvate => Pyruvate. Parapyruvate <=> 2 Pyruvate (R00008, EC 4.1.3.17). Catalysed by 4-hydroxy-4-methyl-2-oxoglutarate aldolase: ligK (NP80_5250).
- 4-Hydroxybenzoate <=> 3,4-Dihydroxybenzoate. 4-Hydroxybenzoate + Oxygen + NADPH + H+ <=> 3,4-Dihydroxybenzoate + NADP+ + H2O (R01298, EC 1.14.13.2). Catalysed by p-hydroxybenzoate 3-monooxygenase: pobA (NP80_3448).
- 3-Hydroxypimeloyl-CoA => 3-Oxopimeloyl-CoA. 3-Hydroxypimeloyl-CoA + NAD+ <=> 3-Oxopimeloyl-CoA + NADH + H+ (R05305, EC 1.1.1.35). Catalysed by 3-hydroxyacyl-CoA dehydrogenase: NP80_2995, NP80_1966, NP80_2854.
- 3-Oxopimeloyl-CoA => Glutaryl-CoA. 3-Oxopimeloyl-CoA + CoA <=> Glutaryl-CoA + Acetyl-CoA (R05586, EC 2.3.1.16). Catalysed by acetyl-CoA acyltransferase: NP80_2853.
- Glutaryl-CoA => Crotonoyl-CoA. Glutaryl-CoA + Electron-transferring flavoprotein <=> Crotonoyl-CoA + Reduced electron-transferring flavoprotein + CO2 (R02488, EC 1.3.8.6). Catalysed by glutaryl-CoA dehydrogenase: NP80_829.
- Crotonoyl-CoA => (S)-3-Hydroxybutanoyl-CoA. (S)-3-Hydroxybutanoyl-CoA <=> Crotonoyl-CoA + H2O (R03026, EC 4.2.1.17). Catalysed by enoyl-CoA hydratase: NP80_577.
- (S)-3-Hydroxybutanoyl-CoA => Acetoacetyl-CoA. (S)-3-Hydroxybutanoyl-CoA + NADP+ <=> Acetoacetyl-CoA + NADPH + H+ (R01976, EC 1.1.1.157). Catalysed by 3-hydroxybutyryl-CoA dehydrogenase: NP80_5629, NP80_5630, NP80_3657, paaC (NP80_4490), NP80_5430.
- Acetoacetyl-CoA => Acetyl-CoA. 2 Acetyl-CoA <=> CoA + Acetoacetyl-CoA (R00238, EC 2.3.1.16, 2.3.1.9). Catalysed by acetyl-CoA C-acetyltransferase: NP80_1850, NP80_5410, NP80_5429, NP80_1964, NP80_2888; acetyl-CoA acyltransferase: NP80_2853.
- 3-Hydroxybenzoate => 2,5-Dihydroxybenzoate. 3-Hydroxybenzoate + Oxygen + NADH + H+ <=> 2,5-Dihydroxybenzoate + NAD+ + H2O (R02589, EC 1.14.13.24). Catalysed by 3-hydroxybenzoate 6-monooxygenase: mhbM (NP80_4175).
- 2-Pyrone-4,6-dicarboxylate => (1E)-4-Oxobut-1-ene-1,2,4-tricarboxylate. 2-Pyrone-4,6-dicarboxylate + H2O <=> (1E)-4-Oxobut-1-ene-1,2,4-tricarboxylate (R04277, EC 3.1.1.57). Catalysed by 2-pyrone-4,6-dicarboxylate lactonase: NP80_1640.
- (1E)-4-Oxobut-1-ene-1,2,4-tricarboxylate => 4-Carboxy-4-hydroxy-2-oxoadipate. 4-Carboxy-4-hydroxy-2-oxoadipate <=> (1E)-4-Oxobut-1-ene-1,2,4-tricarboxylate + H2O (R04478, EC 4.2.1.83). Catalysed by 4-oxalmesaconate hydratase: ligJ (NP80_4019), ligJ (NP80_5251).
- 4-Carboxy-4-hydroxy-2-oxoadipate <=> Oxaloacetate + Pyruvate (R00350, EC 4.1.3.17). Catalysed by 4-hydroxy-4-methyl-2-oxoglutarate aldolase: ligK.
- Benzoate => (1R,6S)-1,6-Dihydroxycyclohexa-2,4-diene-1-carboxylate. Benzoate + NADH + H+ + Oxygen <=> (1R,6S)-1,6-Dihydroxycyclohexa-2,4-diene-1-carboxylate + NAD+ (R05621, EC 1.14.12.10). Catalysed by benzoate/toluate 1,2-dioxygenase subunit alpha: NP80_3316; benzoate/toluate 1,2-dioxygenase subunit beta: benB (NP80_3315); benzoate/toluate 1,2-dioxygenase reductase component: NP80_3314.
- (1R,6S)-1,6-Dihydroxycyclohexa-2,4-diene-1-carboxylate => Catechol. (1R,6S)-1,6-Dihydroxycyclohexa-2,4-diene-1-carboxylate + NAD+ <=> Catechol + NADH + CO2 + H+ (R00813, EC 1.3.1.25). Catalysed by dihydroxycyclohexadiene carboxylate dehydrogenase: NP80_3313.
- Benzoate => (1R,6S)-1,6-Dihydroxycyclohexa-2,4-diene-1-carboxylate. Benzoate + NADPH + H+ + Oxygen <=> (1R,6S)-1,6-Dihydroxycyclohexa-2,4-diene-1-carboxylate + NADP+ (R05622, EC 1.14.12.10). Catalysed by benzoate/toluate 1,2-dioxygenase subunit alpha: NP80_3316; benzoate/toluate 1,2-dioxygenase subunit beta: benB; benzoate/toluate 1,2-dioxygenase reductase component: NP80_3314.

## Modules complete in this genome
- Benzoate degradation, benzoate => catechol / methylbenzoate => methylcatechol (M00551)
- Catechol ortho-cleavage, catechol => 3-oxoadipate (M00568)
